1263029.0 (lanl/friendlyNets): genome-scale metabolic model of Firmicutes bacterium CAG:552
File 1263029.0.xml in the GitHub repository lanl/friendlyNets.

The model has 652 reactions, 658 metabolites and 294 genes. Metabolites by compartment: cytosol 598, extracellular space 60.
The model file names no subsystems; reactions are grouped by the subsystem or pathway that their identifiers have in BiGG, VMH, KEGG or MetaCyc, so a group may be only a fragment of its pathway.

Subsystems (reactions, genes):
- Reactions with no subsystem: 177, 118
- Transport: 64, 27
- Exchange and demand reactions: 63, 0
- Pyrimidine metabolism: 59, 26
- Purine metabolism: 40, 18
- Glycine, serine and threonine metabolism: 15, 13
- Porphyrin and chlorophyll metabolism: 15, 1
- Terpenoid backbone biosynthesis: 13, 3
- Ubiquinone and other terpenoid-quinone biosynthesis: 11, 3
- Phenylalanine, tyrosine and tryptophan biosynthesis: 10, 6
- Lysine biosynthesis: 10, 7
- Glycolysis / Gluconeogenesis: 9, 7
- Pantothenate and CoA biosynthesis: 9, 4
- Nicotinate and nicotinamide metabolism: 8, 6
- Pentose phosphate pathway: 8, 6
- Peptidoglycan biosynthesis: 7, 5
- One carbon pool by folate: 7, 4
- Amino sugar and nucleotide sugar metabolism: 7, 4
- Alanine, aspartate and glutamate metabolism: 6, 10
- Cysteine and methionine metabolism: 5, 6
- Arginine and proline metabolism: 5, 3
- Vitamin B6 metabolism: 5, 3
- Valine, leucine and isoleucine degradation: 4, 2
- Glycerophospholipid metabolism: 4, 1
- Methane metabolism: 3, 3
- Carbon fixation in photosynthetic organisms: 3, 2
- Galactose metabolism: 3, 3
- Pyruvate metabolism: 3, 4
- Citrate cycle (TCA cycle): 3, 12
- Propanoate metabolism: 3, 3
- D-Glutamine and D-glutamate metabolism: 3, 3
- superpathway of chorismate metabolism: 3, 0
- ubiquinol-8 biosynthesis (eukaryotic): 3, 0
- glycine biosynthesis II: 3, 0
- mevalonate pathway III (archaea): 3, 0
- Lysine degradation: 2, 1
- Taurine and hypotaurine metabolism: 2, 2
- Phenylalanine metabolism: 2, 4
- Riboflavin metabolism: 2, 1
- Glyoxylate and dicarboxylate metabolism: 2, 4
- Lipoic acid metabolism: 2, 1
- Tryptophan metabolism: 2, 1
- Fructose and mannose metabolism: 2, 4
- Glutathione metabolism: 2, 2
- D-Alanine metabolism: 2, 2
- Fatty acid biosynthesis: 2, 2
- Thiamine metabolism: 2, 2
- Sulfur metabolism: 2, 1
- Glycerolipid metabolism: 2, 2
- long-chain fatty acid activation: 2, 1
- Nitrogen metabolism: 2, 0
- glycine betaine biosynthesis IV (from glycine): 2, 0
- Biotin metabolism: 2, 0
- L-methionine biosynthesis I: 2, 0
- S-adenosyl-L-methionine cycle I: 1, 1
- Folate biosynthesis: 1, 1
- L-lysine biosynthesis I: 1, 1
- rubber biosynthesis: 1, 1
- Butanoate metabolism: 1, 1
- sedoheptulose bisphosphate bypass: 1, 1
- Sphingolipid metabolism: 1, 1
- pyruvate fermentation to acetate and lactate I: 1, 1
- methylerythritol phosphate pathway I: 1, 1
- Valine, leucine and isoleucine biosynthesis: 1, 0
- L-lysine degradation VII: 1, 0
- Fatty Acid Degradation: 1, 0
- poly(ribitol phosphate) wall teichoic acid biosynthesis I (B. subtilis): 1, 0
- Butirosin and neomycin biosynthesis: 1, 0
- Synthesis and degradation of ketone bodies: 1, 0
- Starch and sucrose metabolism: 1, 0
- beta-Alanine metabolism: 1, 0
- enterobacterial common antigen biosynthesis: 1, 0
- pyridoxal 5'-phosphate biosynthesis II: 1, 0
- L-cysteine degradation II: 1, 0

Biomass reaction biomass: 0.00719528 Siroheme + 0.00719528 Calomide + 0.00719528 Mn2+ + 0.00309563 glycerol teichoic acid (n=45), linked, unsubstituted + 0.0251172 Phosphatidylglycerol dioctadecanoyl + 0.00309563 Stearoyllipoteichoic acid (n=24), linked, unsubstituted + 0.00309563 Stearoyllipoteichoic acid (n=24), linked, glucose substituted + 0.0251172 phosphatidylethanolamine dioctadecanoyl + 0.00719528 Heme + 0.0251172 Stearoylcardiolipin (B. subtilis) + 0.00309563 Stearoyllipoteichoic acid (n=24), linked, N-acetyl-D-glucosamine + 0.00309563 glycerol teichoic acid (n=45), linked, D-ala substituted + 0.00309563 tcam + 0.00719528 Ca2+ + 0.00719528 GSH + 0.00719528 Zn2+ + 0.00719528 Menaquinone 8 + 0.00309563 Stearoyllipoteichoic acid (n=24), linked, D-alanine substituted + 0.00719528 Cl- + 0.00719528 5-Methyltetrahydrofolate + 0.00309563 glycerol teichoic acid (n=45), linked, glucose substituted + 0.00719528 Ubiquinone-8 + 0.00719528 Co2+ + 0.00719528 2-Demethylmenaquinone 8 + 0.0116907 dGTP + 0.00719528 S-Adenosyl-L-methionine + 0.409331 Glycine + 0.176189 L-Phenylalanine + RNA transcription + Protein biosynthesis + 0.161028 L-Proline + 0.00719528 Tetrahydrofolate + 0.00719528 FAD + 0.0544956 L-Tryptophan + 0.0151845 TTP + 0.0424026 GTP + 0.11104 L-Tyrosine + 0.186842 L-Threonine + 0.267561 L-Alanine + 0.00719528 Sulfate + 0.0261242 CTP + 0.261005 L-Glutamine + 41.2914 ATP + 0.00719528 NADP + 0.056954 L-Cysteine + 0.00719528 Fe2+ + 0.00719528 BIOT + 0.193398 L-Arginine + 0.00719528 Putrescine + 0.34746 L-Leucine + 0.00719528 UDP-N-acetylglucosamine + 0.00719528 CoA + 0.00719528 ACP + 0.00719528 Spermidine + 0.148326 L-Aspartate + 0.00719528 TPP + 0.00719528 Mg + 0.00309563 Bactoprenyl diphosphate + 0.00719528 NAD + DNA replication + 0.261005 L-Glutamate + 0.00309563 Peptidoglycan polymer (n subunits) + 0.0151845 dATP + 0.00719528 FMN + 0.00719528 K+ + 0.216753 L-Serine + 0.307716 L-Valine + 0.148326 L-Asparagine + 41.257 H+ + 0.0819482 L-Histidine + 0.113498 L-Methionine + 0.0116907 dCTP + 0.00719528 Riboflavin + 0.270429 L-Isoleucine + 0.0282247 UTP + 0.00719528 fe3 + 0.323695 L-Lysine + 0.00719528 10-Formyltetrahydrofolate + 0.00719528 Cu2+ + 0.00719528 Pyridoxal phosphate => 0.00719528 Cobinamide + 0.00719528 apo-ACP + 0.00719528 Dimethylbenzimidazole + Biomass + 41.2498 Phosphate + 41.257 ADP + 0.0123825 Peptidoglycan polymer (n-1 subunits) + 45.354 H2O + 0.184897 PPi